panAcinetobacter_pittii (opencobra/cobratoolbox): Peptide metabolism
Organism: an organism or community that the file does not name
18 reactions and 6 genes.

- L-alanyl-L-aspartate + H2O ⇌ L-alanine + L-aspartate in the cytosol. Hydrolysis of L-alanyl-L-aspartate, encoded by (g.3519.peg.332 or g.3519.peg.763) or g.3519.peg.2824 or (g.3519.peg.63 or g.3519.peg.706) or g.3519.peg.601.
- L-alanyl-L-glutamine + H2O ⇌ L-alanine + L-glutamine in the cytosol. Hydrolysis of L-alanyl-L-glutamine, encoded by (g.3519.peg.332 or g.3519.peg.763) or g.3519.peg.2824 or (g.3519.peg.63 or g.3519.peg.706) or g.3519.peg.601.
- L-alanyl-L-glutamate + H2O ⇌ L-alanine + L-glutamate in the cytosol. Hydrolysis of L-alanyl-L-glutamate, encoded by (g.3519.peg.332 or g.3519.peg.763) or g.3519.peg.2824 or (g.3519.peg.63 or g.3519.peg.706) or g.3519.peg.601.
- L-alanylglycine + H2O ⇌ L-alanine + Glycine in the cytosol. Hydrolysis of L-alanylglycine, encoded by (g.3519.peg.763 or g.3519.peg.332) or g.3519.peg.2824 or (g.3519.peg.706 or g.3519.peg.63) or g.3519.peg.601.
- L-alanyl-L-histidine + H2O ⇌ L-alanine + L-histidine in the cytosol. Hydrolysis of L-alanyl-L-histidine, encoded by (g.3519.peg.763 or g.3519.peg.332) or g.3519.peg.2824 or (g.3519.peg.706 or g.3519.peg.63) or g.3519.peg.601.
- L-alanyl-L-leucine + H2O ⇌ L-alanine + L-leucine in the cytosol. Hydrolysis of L-alanyl-L-leucine, encoded by (g.3519.peg.763 or g.3519.peg.332) or g.3519.peg.2824 or (g.3519.peg.63 or g.3519.peg.706) or g.3519.peg.601.
- L-alanyl-L-threonine + H2O ⇌ L-alanine + L-threonine in the cytosol. Hydrolysis of L-alanyl-L-threonine, encoded by (g.3519.peg.332 or g.3519.peg.763) or g.3519.peg.2824 or (g.3519.peg.63 or g.3519.peg.706) or g.3519.peg.601.
- H2O + L-methionyl-L-alanine ⇌ L-alanine + L-methionine in the cytosol. Hydrolysis of L-methionyl-L-alanine, encoded by (g.3519.peg.332 or g.3519.peg.763) or g.3519.peg.2824 or (g.3519.peg.63 or g.3519.peg.706) or g.3519.peg.601.
- Glycyl-L-methionine + H2O ⇌ Glycine + L-methionine in the cytosol. Hydrolysis of Glycyl-L-methionine, encoded by (g.3519.peg.763 or g.3519.peg.332) or g.3519.peg.2824 or (g.3519.peg.63 or g.3519.peg.706) or g.3519.peg.601.
- Glycyl-L-asparagine + H2O ⇌ L-asparagine + Glycine in the cytosol. Hydrolysis of Glycyl-L-asparagine, encoded by (g.3519.peg.763 or g.3519.peg.332) or g.3519.peg.2824 or (g.3519.peg.63 or g.3519.peg.706) or g.3519.peg.601.
- Glycyl-L-aspartate + H2O ⇌ L-aspartate + Glycine in the cytosol. Hydrolysis of Glycyl-L-aspartate, encoded by (g.3519.peg.763 or g.3519.peg.332) or g.3519.peg.2824 or (g.3519.peg.63 or g.3519.peg.706) or g.3519.peg.601.
- Glycyl-L-glutamine + H2O ⇌ L-glutamine + Glycine in the cytosol. Hydrolysis of Glycyl-L-glutamine, encoded by (g.3519.peg.763 or g.3519.peg.332) or g.3519.peg.2824 or (g.3519.peg.706 or g.3519.peg.63) or g.3519.peg.601.
- Glycyl-L-glutamate + H2O ⇌ L-glutamate + Glycine in the cytosol. Hydrolysis of Glycyl-L-glutamate, encoded by (g.3519.peg.763 or g.3519.peg.332) or g.3519.peg.2824 or (g.3519.peg.63 or g.3519.peg.706) or g.3519.peg.601.
- Glycylleucine + H2O ⇌ Glycine + L-leucine in the cytosol. Hydrolysis of Glycylleucine (EC 3.4.11.2), encoded by (g.3519.peg.763 or g.3519.peg.332) or g.3519.peg.2824 or (g.3519.peg.706 or g.3519.peg.63) or g.3519.peg.601.
- Glycylphenylalanine + H2O ⇌ Glycine + L-phenylalanine in the cytosol. Hydrolysis of Glycylphenylalanine (EC 3.4.11.2, 3.4.13), encoded by (g.3519.peg.763 or g.3519.peg.332) or g.3519.peg.2824 or (g.3519.peg.706 or g.3519.peg.63) or g.3519.peg.601.
- Glycylproline + H2O ⇌ Glycine + L-proline in the cytosol. Hydrolysis of Prolylglycine (EC 3.4.13.18), encoded by (g.3519.peg.763 or g.3519.peg.332) or g.3519.peg.2824 or (g.3519.peg.63 or g.3519.peg.706) or g.3519.peg.601.
- Glycyl-L-tyrosine + H2O ⇌ Glycine + L-tyrosine in the cytosol. Hydrolysis of Glycyl-L-tyrosine, encoded by (g.3519.peg.763 or g.3519.peg.332) or g.3519.peg.2824 or (g.3519.peg.63 or g.3519.peg.706) or g.3519.peg.601.
- Gly-Cys + H2O → L-cysteine + Glycine in the cytosol. Gly-Cys aminopeptidase, encoded by (g.3519.peg.763 or g.3519.peg.332) or g.3519.peg.2824 or (g.3519.peg.63 or g.3519.peg.706) or g.3519.peg.601.

Genes: g.3519.peg.332, g.3519.peg.763, g.3519.peg.2824, g.3519.peg.63, g.3519.peg.706, g.3519.peg.601